One subsystem of Generic genome-scale metabolic model of Homo sapiens (QuantitativeBiology/ai-hackathon-humangem), a genome-scale metabolic model of Homo sapiens: 21 reactions and 21 genes.

reaction | equation | compartment | EC | gene rule | PMID
L-Tyrosine:tRNA(Tyr) ligase (AMP-forming) | ATP + tRNA(tyr) + tyrosine → AMP + L-tyrosyl-tRNA(tyr) + PPi | cytosol | 6.1.1.1 | YARS1 | -
L-Alanine:tRNA(Ala) ligase (AMP-forming) | alanine + ATP + tRNA(ala) → AMP + L-alanyl-tRNA(ala) + PPi | cytosol | 6.1.1.7 | AARS1 | -
L-Arginine:tRNA(Arg) ligase (AMP-forming) | arginine + ATP + tRNA(arg) → AMP + L-arginyl-tRNA(arg) + PPi | cytosol | 6.1.1.19 | RARS1 | -
L-Asparagine:tRNA(Asn) ligase (AMP-forming) | asparagine + ATP + tRNA(asn) → AMP + L-asparaginyl-tRNA(asn) + PPi | cytosol | 6.1.1.22 | NARS1 | -
L-Aspartate:tRNA(Asp) ligase (AMP-forming) | aspartate + ATP + tRNA(asp) → AMP + L-aspartyl-tRNA(asp) + PPi | cytosol | 6.1.1.12 | DARS1 | -
L-Cysteine:tRNA(Cys) ligase (AMP-forming) | ATP + cysteine + tRNA(cys) → AMP + L-cysteinyl-tRNA(cys) + PPi | cytosol | 6.1.1.16 | CARS1 | -
L-Glutamine:tRNA(Gln) ligase (AMP-forming) | ATP + glutamine + tRNA(gln) → AMP + L-glutaminyl-tRNA(gln) + PPi | cytosol | 6.1.1.18 | QARS1 | -
L-glutamate:tRNA(Glu) ligase (AMP-forming) | ATP + glutamate + tRNA(glu) → AMP + L-glutamyl-tRNA(glu) + PPi | cytosol | 6.1.1.17 | EPRS1 | -
glycine:tRNA(Gly) ligase (AMP-forming) | ATP + glycine + tRNA(gly) → AMP + glycyl-tRNA(gly) + PPi | cytosol | 6.1.1.14 | GARS1 | -
L-Histidine:tRNA(His) ligase (AMP-forming) | ATP + histidine + tRNA(his) → AMP + L-histidyl-tRNA(his) + PPi | cytosol | 6.1.1.21 | HARS1 | -
L-Isoleucine:tRNA(Ile) ligase (AMP-forming) | ATP + isoleucine + tRNA(ile) → AMP + L-isoleucyl-tRNA(ile) + PPi | cytosol | 6.1.1.5 | IARS1 | -
L-Leucine:tRNA(Leu) ligase (AMP-forming) | ATP + leucine + tRNA(leu) → AMP + L-leucyl-tRNA(leu) + PPi | cytosol | 6.1.1.4 | LARS1 | -
L-lysine:tRNALys ligase (AMP-forming) | ATP + lysine + tRNA(lys) → AMP + L-lysyl-tRNA(lys) + PPi | cytosol | 6.1.1.6 | KARS1 | -
L-Methionine:tRNAMet ligase (AMP-forming) | ATP + methionine + tRNA(met) → AMP + L-methionyl-tRNA(met) + PPi | cytosol | 6.1.1.10 | MARS1 | -
10-Formyltetrahydrofolate:L-methionyl-tRNA N-formyltransferase | 10-formyl-THF + L-methionyl-tRNA(met) → N-formylmethionyl-tRNA + THF | cytosol | 2.1.2.9 | MTFMT | -
L-Phenylalanine:tRNA(Ala) ligase (AMP-forming) | ATP + phenylalanine + tRNA(phe) → AMP + L-phenylalanyl-tRNA(phe) + PPi | cytosol | 6.1.1.20 | FARSB and FARSA | -
L-proline:tRNA(Pro) ligase (AMP-forming) | ATP + proline + tRNA(pro) → AMP + L-prolyl-tRNA(pro) + PPi | cytosol | 6.1.1.15 | EPRS1 | -
L-Serine:tRNA(Ser) ligase (AMP-forming) | ATP + serine + tRNA(ser) → AMP + L-seryl-tRNA(ser) + PPi | cytosol | 6.1.1.11 | SARS1 | -
L-Threonine:tRNA(Thr) ligase (AMP-forming) | ATP + threonine + tRNA(thr) → AMP + L-threonyl-tRNA(thr) + PPi | cytosol | 6.1.1.3 | TARS1 | -
L-Tryptophan -tRNA(Trp) ligase (AMP-forming) | ATP + tRNA(trp) + tryptophan → AMP + L-tryptophanyl-tRNA(trp) + PPi | cytosol | 6.1.1.2 | WARS1 | -
L-Valine:tRNAVal ligase (AMP-forming) | ATP + tRNA(val) + valine → AMP + L-valyl-tRNA(val) + PPi | cytosol | 6.1.1.9 | VARS1 | -

Genes: YARS1, AARS1, RARS1, NARS1, DARS1, CARS1, QARS1, EPRS1, GARS1, HARS1, IARS1, LARS1, KARS1, MARS1, MTFMT, FARSB, FARSA, SARS1, TARS1, WARS1, VARS1

Subsystem: Aminoacyl-tRNA biosynthesis